Organism: Bos taurus
Category: Metabolic

Description:
A triglyceride (TG, triacylglycerol, TAG, or triacylglyceride) is an ester derived from glycerol and three fatty acids. Triglycerides are the main constituents of body fat in humans and other animals, as well as vegetable fat. They are also present in the blood to enable the bidirectional transference of adipose fat and blood glucose from the liver, and are a major component of human skin oils (Wikipedia). De novo biosynthesis of triglycerides is also known as the phosphatidic acid pathway, and it is mainly associated with the liver and adipose tissue. All membrane-localized enzymes are coloured dark green in the image. First, dihydroxyacetone phosphate (or glycerone phosphate) from glycolysis is used by the cytosolic enzyme glycerol-3-phosphate dehydrogenase [NAD(+)] to synthesize sn-glycerol 3-phosphate. Second, the mitochondrial outer membrane enzyme glycerol-3-phosphate acyltransferase esterifies an acyl-group to the sn-1 position of sn-glycerol 3-phosphate to form 1-acyl-sn-glycerol 3-phosphate (lysophosphatidic acid or LPA). The next three steps are localized to the endoplasmic reticulum membrane. The enzyme 1-acyl-sn-glycerol-3-phosphate acyltransferase converts LPA into phosphatidic acid (1,2-diacyl-sn-glycerol 3-phosphate) by esterifying an acyl-group to the sn-2 position of the glycerol backbone. Next, magnesium-dependent phosphatidate phosphatase catalyzes the conversion of phosphatidic acid into diacylglycerol. Last, the enzyme diacylglycerol O-acyltransferase synthesizes triacylglycerol from diacylglycerol and a fatty acyl-CoA.

Reactions:
1. NADH + Dihydroxyacetone phosphate + Hydrogen Ion => NAD + Glycerol 3-phosphate; enzyme: Glycerol-3-phosphate dehydrogenase [NAD(+)], cytoplasmic (GPD1)
2. Gondoyl-CoA + Glycerol 3-phosphate => Coenzyme A + LPA(20:1(11Z)/0:0); enzyme: Dihydroxyacetone phosphate acyltransferase (GNPAT)
3. Transport: LPA(20:1(11Z)/0:0) [Mitochondrial Outer Membrane] => LPA(20:1(11Z)/0:0) [Endoplasmic Reticulum Membrane]
4. LPA(20:1(11Z)/0:0) + Meadoyl-CoA => Coenzyme A + PA(20:1(11Z)/20:3(5Z,8Z,11Z)); enzyme: 1-acyl-sn-glycerol-3-phosphate acyltransferase alpha (AGPAT1)
5. Water + PA(20:1(11Z)/20:3(5Z,8Z,11Z)) => DG(20:1(11Z)/20:3(5Z,8Z,11Z)/0:0) + Phosphate; enzyme: Lipin 1 (LPIN1)
6. DG(20:1(11Z)/20:3(5Z,8Z,11Z)/0:0) + Meadoyl-CoA => Coenzyme A + TG(20:1(11Z)/20:3(5Z,8Z,11Z)/20:3(5Z,8Z,11Z)); enzyme: Diacylglycerol O-acyltransferase 1 (DGAT1)

Linked pathways:
Glycolysis via Dihydroxyacetone phosphate

Proteins:
Glycerol-3-phosphate dehydrogenase [NAD(+)], cytoplasmic (GPD1, Q5EA88); Dihydroxyacetone phosphate acyltransferase (GNPAT, A4IF87); Lipin 1 (LPIN1, E1BPE8); Diacylglycerol O-acyltransferase 1 (DGAT1, Q8MK44); 1-acyl-sn-glycerol-3-phosphate acyltransferase alpha (AGPAT1, Q95JH2)

Metabolites:
Coenzyme A; DG(20:1(11Z)/20:3(5Z,8Z,11Z)/0:0); Dihydroxyacetone phosphate; Glycerol 3-phosphate; Gondoyl-CoA; Hydrogen Ion; LPA(20:1(11Z)/0:0); Meadoyl-CoA; NAD; NADH; PA(20:1(11Z)/20:3(5Z,8Z,11Z)); Phosphate; TG(20:1(11Z)/20:3(5Z,8Z,11Z)/20:3(5Z,8Z,11Z)); Water

Pathway: De Novo Triacylglycerol Biosynthesis TG(20:1(11Z)/20:3(5Z,8Z,11Z)/20:3(5Z,8Z,11Z)) (SMP0076366, PW077382)